Path2Models BMID000000141421: Limonene and pinene degradation
Organism: Bacillus cereus (strain ATCC 10987)
5 reactions and 10 genes.
The model assigns no subsystems; reactions are grouped by the KEGG pathway of their KEGG reaction, so a group may be only a fragment of its pathway. Arrows are two-way because the pipeline did not curate directions.

- H2O + Myrtenol + an oxidized electron acceptor <-> AH2 + dioxygen + alpha-pinene in the intracellular. alpha-Pinene dehydrogenase (EC 1.14.-.-), encoded by BCE_2654 or BCE_2659 or BCE_2696 or BCE_3251. KEGG R06401.
- H2O + pinocarveol <-> 2 H(+) + dioxygen + alpha-pinene + 2 e(-) in the intracellular. alpha-Pinene monooxygenase (EC 1.14.-.-), encoded by BCE_2654 or BCE_2659 or BCE_2696 or BCE_3251. KEGG R06404.
- H2O + alpha-pinene oxide + NAD(+) <-> H(+) + NADH(2-) + dioxygen + alpha-pinene in the intracellular. alpha-Pinene monooxygenase (EC 1.14.13.-), encoded by BCE_3518. KEGG R06406.
- H2O + perillyl aldehyde + NAD(+) <-> 2 H(+) + NADH(2-) + perillate in the intracellular. Aldehyde:NAD+ oxidoreductase (EC 1.2.1.3), encoded by BCE_1397 or BCE_2860 or BCE_3569. KEGG R06366.
- CoA + 2,6-Dimethyl-5-methylene-3-oxo-heptanoyl-CoA <-> propionyl-CoA(4-) + 3-Isopropylbut-3-enoyl-CoA in the intracellular. 2,6-Dimethyl-5-methylene-3-oxo-heptanoyl-CoA C-acetyltransferase (EC 2.3.1.-), encoded by BCE_1465 or BCE_2179. KEGG R06414.

Genes: BCE_2654, BCE_2659, BCE_2696, BCE_3251, BCE_3518, BCE_1397, BCE_2860, BCE_3569, BCE_1465, BCE_2179